Nucleotide salvage pathway in Sarcina nov ERR2221229
Subsystem of AGORA2 Sarcina nov ERR2221229, a genome-scale metabolic model of Sarcina nov ERR2221229, version 2.01. It holds 4 reactions and 5 genes.

1. Adenine Phosphoribosyltransferase (ADPT), EC 2.4.2.7, 2.4.2.8
   Adenine + 5-Phospho-alpha-D-ribose 1-diphosphate => AMP + Diphosphate  (cytosol)
   Genes: ERR2221229.contigs.RAST.CDS.2555

2. Guanine Phosphoribosyltransferase (GUAPRT), EC 2.4.2.22, 2.4.2.7, 2.4.2.8
   Guanine + 5-Phospho-alpha-D-ribose 1-diphosphate => GMP + Diphosphate  (cytosol)
   Genes: ERR2221229.contigs.RAST.CDS.2533 or ERR2221229.contigs.RAST.CDS.962

3. Hypoxanthine Phosphoribosyltransferase (Hypoxanthine) (HXPRT), EC 2.4.2.8
   Hypoxanthine + 5-Phospho-alpha-D-ribose 1-diphosphate => IMP + Diphosphate  (cytosol)
   Genes: ERR2221229.contigs.RAST.CDS.962 or ERR2221229.contigs.RAST.CDS.2533

4. uracil phosphoribosyltransferase (UPPRT), EC 2.4.2.9
   5-Phospho-alpha-D-ribose 1-diphosphate + uracil => Diphosphate + UMP  (cytosol)
   Genes: ERR2221229.contigs.RAST.CDS.2641 and (ERR2221229.contigs.RAST.CDS.2297 or ERR2221229.contigs.RAST.CDS.2641)